Geraniol degradation in Ferrimonas balearica (strain DSM 9799 / CCM 4581 / PAT)
Subsystem of Path2Models BMID000000140271, a genome-scale metabolic model of Ferrimonas balearica (strain DSM 9799 / CCM 4581 / PAT). It holds 6 reactions and 6 genes.
The model assigns no subsystems; reactions are grouped by the KEGG pathway of their KEGG reaction, so a group may be only a fragment of its pathway. Arrows are two-way because the pipeline did not curate directions.

- CoA + 5-methyl-3-oxo-4-hexenoyl-CoA ⇌ acetyl-CoA(4-) + 3-methylbut-2-enoyl-CoA in the intracellular. 3-methylcrotonyl-CoA:acetyl-CoA C-acyltransferase (EC 2.3.1.16), encoded by fadA [Fbal_0011] or fadI [Fbal_2631].
- CoA + 7-methyl-3-oxooct-6-enoyl-CoA OK ⇌ acetyl-CoA(4-) + 5-methylhex-4-enoyl-CoA in the intracellular. 7-methyl-3-oxo-6-octenoyl-CoA:acetyl-CoA C-acyltransferase (EC 2.3.1.-, 2.3.1.16), encoded by fadA [Fbal_0011] or fadI [Fbal_2631].
- FADH2 + (2E)-5-methylhexa-2,4-dienoyl-CoA ⇌ 5-methylhex-4-enoyl-CoA + FAD in the intracellular. R08092 (EC 1.3.99.-), encoded by FBAL_RS15820 [Fbal_3084].
- H(+) + NADH(2-) + 5-methyl-3-oxo-4-hexenoyl-CoA ⇌ 3-hydroxy-5-methylhex-4-enoyl-CoA + NAD(+) in the intracellular. 3-hydroxy-5-methylhex-4-enoyl-CoA:NAD+ oxidoreductase (EC 1.1.1.35), encoded by fadB [Fbal_0012] or fadJ [Fbal_2630].
- H2O + (2E)-5-methylhexa-2,4-dienoyl-CoA ⇌ 3-hydroxy-5-methylhex-4-enoyl-CoA in the intracellular. 3-hydroxy-5-methylhex-4-enoyl-CoA hydro-lyase (EC 4.2.1.-, 4.2.1.17), encoded by fadB [Fbal_0012] or fadJ [Fbal_2630].
- 4 H(+) + acetate + 7-methyl-3-oxooct-6-enoyl-CoA OK ⇌ 4 H(+) + 3-hydroxy-3-(4-methylpent-3-en-1-yl)glutaryl-CoA(5-) in the intracellular. 3-hydroxy-3-(4-methylpent-3-en-1-yl)glutaryl-CoA acetate-lyase (7-methyl-3-oxooct-6-enoyl-CoA-forming) (EC 4.1.3.26, 4.1.3.4), encoded by FBAL_RS05125 [Fbal_0990].